One subsystem of 1305849.3 (emmamglass/PATHGENN), a genome-scale metabolic model of Enterococcus faecium Aus0085: 18 reactions and 23 genes.
The model file names no subsystems; reactions are grouped by the subsystem or pathway that their identifiers have in BiGG, VMH, KEGG or MetaCyc, so a group may be only a fragment of its pathway.
Identifiers like efc:EFAU004_00894 are KEGG genes, often of other species, which seem to stand in for this genome's matching genes.

reaction | equation | compartment | EC | gene rule | PMID
4-Guanidinobutanamide amidohydrolase | 4-Guanidinobutanamide + H2O => 4-Guanidinobutanoate + NH3 | cytosol | 3.5.1.4 | efc:EFAU004_00894 or vei:Veis_0353 or lagg:B0E33_10030 | -
HPROa | trans-4-Hydroxy-L-proline + NAD <=> 3-Hydroxy-L-1-pyrroline-5-carboxylate + NADH + 2 H+ | cytosol | 1.5.1.2 | efau:EFAU085_02725 | -
L-hydroxyproline dehydrogenase (NADP) | NADP + trans-4-Hydroxy-L-proline <=> NADPH + 2 H+ + 3-Hydroxy-L-1-pyrroline-5-carboxylate | cytosol | 1.5.1.2 | efau:EFAU085_02725 | -
Creatinine iminohydrolase | Creatinine + H2O + H+ <=> N-Methylhydantoin + NH3 | cytosol | 3.5.4.1, 3.5.4.21 | sfa:Sfla_2548 | -
N-Methylimidazolidine-2,4-dione amidohydrolase (ATP-hydrolysing) | 2 H2O + ATP + N-Methylhydantoin => N-Carbamoylsarcosine + ADP + Phosphate + 2 H+ | cytosol | 3.5.2.14 | efau:EFAU085_00226 | -
L-Ornithine Ammonia-Lyase (Cyclizing; L-Proline-Forming) | Ornithine => L-Proline + NH3 | cytosol | 4.3.1.12 | efc:EFAU004_02090 or efau:EFAU085_02865 or car:cauri_1343 | -
1-pyrroline-5-carboxylate reductase | L-Proline + NADP <=> 1-Pyrroline-5-carboxylate + NADPH + 2 H+ | cytosol | 1.5.1.2 | efau:EFAU085_02725 | -
1-pyrroline-5-carboxylate reductase | NAD + L-Proline <=> NADH + 2 H+ + 1-Pyrroline-5-carboxylate | cytosol | 1.5.1.2 | efau:EFAU085_02725 | -
Carbamoyl-phosphate:L-ornithine carbamoyltransferase | Ornithine + Carbamoylphosphate => Citrulline + Phosphate + H+ | cytosol | 2.1.3.3 | stq:Spith_0607 or efc:EFAU004_01735 or csci:HDCHBGLK_00892 | -
Acetyl-Coa:Putrescine N-Acetyltransferase | Putrescine + Acetyl-CoA => N-Acetylputrescine + CoA + H+ | cytosol | 2.3.1.57 | van:VAA_01303 or fnu:FN1057 | -
4-(Glutamylamino)butanoate amidohydrolase | gamma-Glutamyl-GABA + H2O <=> L-Glutamate + GABA | cytosol | 3.5.1.94 | kmi:VW41_14390 | -
ATP-L-glutamate 5-phosphotransferase | ATP + L-Glutamate <=> L-Glutamyl 5-phosphate + ADP | cytosol | 2.7.2.11 | efc:EFAU004_02662 | -
Glutamate-5-Semialdehyde Dehydrogenase, Glyoxysome | NADPH + H+ + L-Glutamyl 5-phosphate => L-Glutamate5-semialdehyde + NADP + Phosphate | cytosol | 1.2.1.41 | efau:EFAU085_02748 | -
Amino-Acid N-Acetyltransferase | Acetyl-CoA + L-Glutamate => N-Acetyl-L-glutamate + CoA + H+ | cytosol | 2.3.1.1 | pami:JCM7686_0556 or dsy:DSY1415 | -
L-erythro-4-Hydroxyglutamate:2-oxoglutarate aminotransferase | (2S,4R)-2-amino-4-hydroxypentanedioate + 2-Oxoglutarate <=> (2R)-2-hydroxy-4-oxopentanedioate + L-Glutamate | cytosol | 2.6.1.1, 2.6.1.23 | thq:T2812B_07765 | -
Urea-1-carboxylate amidohydrolase | Allophanate + H2O + 3 H+ => 2 CO2 + 2 NH3 | cytosol | 3.5.1.54 | ndp:E2C04_14660 | -
Creatinine amidohydrolase | Creatinine + H2O <=> Creatine | cytosol | 3.5.2.10 | crs:FQB35_12790 | -
ARGININE-DEIMINASE-RXN | L-Arginine + H2O => NH3 + Citrulline | cytosol | 3.5.3.6 | efc:EFAU004_01736 | -

Genes: efc:EFAU004_00894, vei:Veis_0353, lagg:B0E33_10030, efau:EFAU085_02725, sfa:Sfla_2548, efc:EFAU004_02662, pami:JCM7686_0556, dsy:DSY1415, efc:EFAU004_02090, efau:EFAU085_02865, car:cauri_1343, efau:EFAU085_02748, efau:EFAU085_00226, stq:Spith_0607, efc:EFAU004_01735, csci:HDCHBGLK_00892, van:VAA_01303, fnu:FN1057, kmi:VW41_14390, ndp:E2C04_14660, crs:FQB35_12790, efc:EFAU004_01736, thq:T2812B_07765

Subsystem: Arginine and proline metabolism